PHAs Metabolism in an organism or community that the file does not name
Subsystem of SRR9220650.asm1 (Gibbons-Lab/2021_microbiome_course_data), a genome-scale metabolic model of an organism or community that the file does not name. It holds 73 reactions and 3 genes.
The model file names no subsystems; reactions are grouped by the subsystem or pathway that their identifiers have in BiGG, VMH, KEGG or MetaCyc, so a group may be only a fragment of its pathway.

- (R)-3-Hydroxyoctanoyl-[acyl-carrier protein] + Coenzyme A ⇌ Acyl carrier protein + (R)-Hydroxyoctanoyl-CoA in the cytosol. 3 Hydroxyacyl ACPCoA Transacylase, no gene assigned.
- (R)-Hydroxyoctanoyl-CoA + H2O → 3 hydroxyoctanoic acid + Coenzyme A + H+ in the cytosol. R hydroxy acyl CoA thioesterase  C80, encoded by k141_105_51.
- 3 hydroxyoctanoic acid + ATP + Coenzyme A → (R)-Hydroxyoctanoyl-CoA + AMP + Diphosphate in the cytosol. R 3 Hydroxyacid Acyl CoA Synthetase  C80, encoded by k141_142_300.
- 3-Oxooctanoyl-CoA + H+ + Nicotinamide adenine dinucleotide phosphate - reduced ⇌ (R)-Hydroxyoctanoyl-CoA + Nicotinamide adenine dinucleotide phosphate in the cytosol. 3R  3 Hydroxyacyl CoANADP oxidoreductase (EC 1.1.1.36), encoded by k141_77_255.
- ATP + (R)-3-Hydroxybutanoate + Coenzyme A → (R)-3-Hydroxybutyryl-CoA + AMP + Diphosphate in the cytosol. R 3 Hydroxyacid Acyl CoA Synthetase  C40, encoded by k141_142_300.
- 3 Hydroxy 4 acetylthiobutanyl CoA + H2O → 3 Hydroxy 4 acetylthiobutanoic acid + Coenzyme A + H+ in the cytosol. 3 Hydroxy 4 Acetylthiobutanoyl CoA Hydrolase, encoded by k141_105_51.
- 3-Oxodecanoyl-CoA + H+ + Nicotinamide adenine dinucleotide phosphate - reduced ⇌ (R)-Hydroxydecanoyl-CoA + Nicotinamide adenine dinucleotide phosphate in the cytosol. 3R  3 Hydroxyacyl CoANADP oxidoreductase (EC 1.1.1.36), encoded by k141_77_255.
- (R)-Hydroxydecanoyl-CoA + H2O → 3 hydroxydecanoic acid + Coenzyme A + H+ in the cytosol. R hydroxy acyl CoA thioesterase  C100, encoded by k141_105_51.
- 3 hydroxydecanoic acid + ATP + Coenzyme A → (R)-Hydroxydecanoyl-CoA + AMP + Diphosphate in the cytosol. R 3 Hydroxyacid Acyl CoA Synthetase  C100, encoded by k141_142_300.
- 3 oxo 4Z decenoyl CoA + H+ + Nicotinamide adenine dinucleotide phosphate - reduced ⇌ 3 Hydroxy 4Z decenoyl CoA + Nicotinamide adenine dinucleotide phosphate in the cytosol. 3R  3 Hydroxyacyl CoANADP oxidoreductase, encoded by k141_77_255.
- 3 Hydroxy 4Z decenoyl CoA ⇌ 2 trans 4 cis decadienoyl CoA + H2O in the cytosol. 3 hydroxyacyl Coa dehydratase   R  3 hydroxy  4Z  decenyl CoA, no gene assigned.
- 3 Hydroxy 4Z decenoyl CoA + H2O → 3 Hydroxy 4Z decenic acid + Coenzyme A + H+ in the cytosol. R hydroxy phenyl acyl CoA thioesterase  C101, encoded by k141_105_51.
- 3 Hydroxy 4Z decenic acid + ATP + Coenzyme A → 3 Hydroxy 4Z decenoyl CoA + AMP + Diphosphate in the cytosol. R 3 Hydroxyacid Acyl CoA Synthetase  C101, encoded by k141_142_300.
- 3-Oxododecanoyl-CoA + H+ + Nicotinamide adenine dinucleotide phosphate - reduced ⇌ (R)-3-Hydroxydodecanoyl-CoA + Nicotinamide adenine dinucleotide phosphate in the cytosol. R  Hydroxyacyl CoANADP oxidoreductase, encoded by k141_77_255.
- (R)-3-Hydroxydodecanoyl-CoA + H2O → 3 Hydroxydodecanoic acid + Coenzyme A + H+ in the cytosol. R hydroxy acyl CoA thioesterase  C120, encoded by k141_105_51.
- 3 Hydroxydodecanoic acid + ATP + Coenzyme A → (R)-3-Hydroxydodecanoyl-CoA + AMP + Diphosphate in the cytosol. R 3 Hydroxyacid Acyl CoA Synthetase  C120, encoded by k141_142_300.
- 3 oxo 5Z dodedecenyl CoA + H+ + Nicotinamide adenine dinucleotide phosphate - reduced ⇌ (R)-Hydroxydodecanoyl-5-en-CoA + Nicotinamide adenine dinucleotide phosphate in the cytosol. R  Hydroxyacyl CoANADP oxidoreductase, encoded by k141_77_255.
- (R)-Hydroxydodecanoyl-5-en-CoA + H2O → 3 Hydroxydodecanoic 5 en acid + Coenzyme A + H+ in the cytosol. R hydroxy acyl CoA thioesterase  C121, encoded by k141_105_51.
- 3 Hydroxydodecanoic 5 en acid + ATP + Coenzyme A → (R)-Hydroxydodecanoyl-5-en-CoA + AMP + Diphosphate in the cytosol. R 3 Hydroxyacid Acyl CoA Synthetase  C121, encoded by k141_142_300.
- 3 oxo 6Z dodedecenyl CoA + H+ + Nicotinamide adenine dinucleotide phosphate - reduced ⇌ 3 hydroxy 6Z dodedecenyl CoA + Nicotinamide adenine dinucleotide phosphate in the cytosol. R  Hydroxyacyl CoANADP oxidoreductase, encoded by k141_77_255.
- 3 hydroxy 6Z dodedecenyl CoA + H2O → 3 Hydroxydodecanoic 6 en acid + Coenzyme A + H+ in the cytosol. R hydroxy acyl CoA thioesterase  C121d6, encoded by k141_105_51.
- 3 Hydroxydodecanoic 6 en acid + ATP + Coenzyme A → 3 hydroxy 6Z dodedecenyl CoA + AMP + Diphosphate in the cytosol. R 3 Hydroxyacid Acyl CoA Synthetase  C121d6, encoded by k141_142_300.
- 3-Oxotetradecanoyl-CoA + H+ + Nicotinamide adenine dinucleotide phosphate - reduced ⇌ (R)-3-hydroxytetradecanoyl-coa + Nicotinamide adenine dinucleotide phosphate in the cytosol. 3R  3 Hydroxyacyl CoANADP oxidoreductase (EC 1.1.1.36), encoded by k141_77_255.
- (R)-3-hydroxytetradecanoyl-coa + H2O → 3 Hydroxytetradecanoic acid + Coenzyme A + H+ in the cytosol. R hydroxy acyl CoA thioesterase  C140, encoded by k141_105_51.
- 3 Hydroxytetradecanoic acid + ATP + Coenzyme A → (R)-3-hydroxytetradecanoyl-coa + AMP + Diphosphate in the cytosol. R 3 Hydroxyacid Acyl CoA Synthetase  C140, encoded by k141_142_300.
- 3 oxo 5Z tetradecenyl CoA + H+ + Nicotinamide adenine dinucleotide phosphate - reduced ⇌ 3 hydroxy 5Z tetradecenyl CoA + Nicotinamide adenine dinucleotide phosphate in the cytosol. R  Hydroxyacyl CoANADP oxidoreductase, encoded by k141_77_255.
- 3 hydroxy 5Z tetradecenyl CoA + H2O → 3 hydroxy 5Z tetradecenic acid + Coenzyme A + H+ in the cytosol. R hydroxy acyl CoA thioesterase  C141, encoded by k141_105_51.
- 3 hydroxy 5Z tetradecenic acid + ATP + Coenzyme A → 3 hydroxy 5Z tetradecenyl CoA + AMP + Diphosphate in the cytosol. R 3 Hydroxyacid Acyl CoA Synthetase  C141, encoded by k141_142_300.
- 3 oxo 7Z tetradecenyl CoA + H+ + Nicotinamide adenine dinucleotide phosphate - reduced ⇌ (R)-3-hydroxy-cis-myristol-7-eoyl-CoA + Nicotinamide adenine dinucleotide phosphate in the cytosol. R  Hydroxyacyl CoANADP oxidoreductase, encoded by k141_77_255.
- (R)-3-hydroxy-cis-myristol-7-eoyl-CoA + H2O → 3 hydroxy cis myristol 7 en + Coenzyme A + H+ in the cytosol. R hydroxy acyl CoA thioesterase  C141, encoded by k141_105_51.
- 3 hydroxy cis myristol 7 en + ATP + Coenzyme A → (R)-3-hydroxy-cis-myristol-7-eoyl-CoA + AMP + Diphosphate in the cytosol. R 3 Hydroxyacid Acyl CoA Synthetase  C141, encoded by k141_142_300.
- 3 oxo 5Z 8Z tetradec dienyl CoA + H+ + Nicotinamide adenine dinucleotide phosphate - reduced ⇌ 3 hydroxy 5Z 8Z tetradecedienyl CoA + Nicotinamide adenine dinucleotide phosphate in the cytosol. R  Hydroxyacyl CoANADP oxidoreductase, encoded by k141_77_255.
- 3 hydroxy 5Z 8Z tetradecedienyl CoA + H2O → 3 hydroxy 5Z 8Z tetradecedienic acid + Coenzyme A + H+ in the cytosol. R hydroxy acyl CoA thioesterase  C142, encoded by k141_105_51.
- 3 hydroxy 5Z 8Z tetradecedienic acid + ATP + Coenzyme A → 3 hydroxy 5Z 8Z tetradecedienyl CoA + AMP + Diphosphate in the cytosol. R 3 Hydroxyacid Acyl CoA Synthetase  C142, encoded by k141_142_300.
- 3-Oxohexanoyl-CoA + H+ + Nicotinamide adenine dinucleotide phosphate - reduced ⇌ (R)-Hydroxyhexanoyl-CoA + Nicotinamide adenine dinucleotide phosphate in the cytosol. 3R  3 Hydroxyacyl CoANADP oxidoreductase (EC 1.1.1.36), encoded by k141_77_255.
- (R)-Hydroxyhexanoyl-CoA + H2O → 3 hydroxyhexanoic acid + Coenzyme A + H+ in the cytosol. R hydroxy acyl CoA thioesterase  C60, encoded by k141_105_51.
- 3 hydroxyhexanoic acid + ATP + Coenzyme A → (R)-Hydroxyhexanoyl-CoA + AMP + Diphosphate in the cytosol. R 3 Hydroxyacid Acyl CoA Synthetase  C60, encoded by k141_142_300.
- 3 oxoheptanoyl CoA + H+ + Nicotinamide adenine dinucleotide phosphate - reduced ⇌ 3 Hydroxyheptanoyl CoA + Nicotinamide adenine dinucleotide phosphate in the cytosol. 3R  3 Hydroxyacyl CoANADP oxidoreductase, encoded by k141_77_255.
- 3 Hydroxyheptanoyl CoA + H2O → 3 hydroxyheptanoic acid + Coenzyme A + H+ in the cytosol. R hydroxy acyl CoA thioesterase  C70, encoded by k141_105_51.
- 3 hydroxyheptanoic acid + ATP + Coenzyme A → 3 Hydroxyheptanoyl CoA + AMP + Diphosphate in the cytosol. R 3 Hydroxyacid Acyl CoA Synthetase  C70, encoded by k141_142_300.
- 3 Oxononanoyl CoA + H+ + Nicotinamide adenine dinucleotide phosphate - reduced ⇌ 3 Hydroxynonanoyl CoA + Nicotinamide adenine dinucleotide phosphate in the cytosol. 3R  3 Hydroxyacyl CoANADP oxidoreductase, encoded by k141_77_255.
- 3 Hydroxynonanoyl CoA + H2O → 3 hydroxynonanoic acid + Coenzyme A + H+ in the cytosol. R hydroxy acyl CoA thioesterase  C90, encoded by k141_105_51.
- 3 hydroxynonanoic acid + ATP + Coenzyme A → 3 Hydroxynonanoyl CoA + AMP + Diphosphate in the cytosol. R 3 Hydroxyacid Acyl CoA Synthetase  C90, encoded by k141_142_300.
- 3 Oxophenyldecanoyl CoA + H+ + Nicotinamide adenine dinucleotide phosphate - reduced ⇌ 3 Hydroxyphenyldecanoyl CoA + Nicotinamide adenine dinucleotide phosphate in the cytosol. R  Hydroxyacyl CoANADP oxidoreductase, encoded by k141_77_255.
- 3 Hydroxyphenyldecanoyl CoA + H2O → 3 Hydroxy 10 phenyldecanoic acid + Coenzyme A + H+ in the cytosol. R hydroxy phenyl acyl CoA thioesterase  Phenyl C100, encoded by k141_105_51.
- 3 Hydroxy 10 phenyldecanoic acid + ATP + Coenzyme A → 3 Hydroxyphenyldecanoyl CoA + AMP + Diphosphate in the cytosol. R 3 Hydroxyacid Acyl CoA Synthetase  Phenyl C100, encoded by k141_142_300.
- 3 Oxophenylbutanoyl CoA + H+ + Nicotinamide adenine dinucleotide phosphate - reduced ⇌ 3 Hydroxyphenylbutanoyl CoA + Nicotinamide adenine dinucleotide phosphate in the cytosol. R  Hydroxyacyl CoANADP oxidoreductase, encoded by k141_77_255.
- 3 Hydroxyphenylbutanoyl CoA + H2O → 3 Hydroxyphenylbutanoic acid + Coenzyme A + H+ in the cytosol. R hydroxy phenyl acyl CoA thioesterase  Phenyl C40, encoded by k141_105_51.
- 3 Hydroxyphenylbutanoic acid + ATP + Coenzyme A → 3 Hydroxyphenylbutanoyl CoA + AMP + Diphosphate in the cytosol. R 3 Hydroxyacid Acyl CoA Synthetase  Phenyl C40, encoded by k141_142_300.
- 3 Oxophenylpentanoyl CoA + H+ + Nicotinamide adenine dinucleotide phosphate - reduced ⇌ 3 Hydroxyphenylpentanoyl CoA + Nicotinamide adenine dinucleotide phosphate in the cytosol. R  Hydroxyacyl CoANADP oxidoreductase, encoded by k141_77_255.
- 3 Hydroxyphenylpentanoyl CoA + H2O → 3 Hydroxy 5 phenylpentanoic acic + Coenzyme A + H+ in the cytosol. R hydroxy phenyl acyl CoA thioesterase  Phenyl C50, encoded by k141_105_51.
- 3 Hydroxy 5 phenylpentanoic acic + ATP + Coenzyme A → 3 Hydroxyphenylpentanoyl CoA + AMP + Diphosphate in the cytosol. R 3 Hydroxyacid Acyl CoA Synthetase  Phenyl C50, encoded by k141_142_300.
- 3 Oxophenylhexanoyl CoA + H+ + Nicotinamide adenine dinucleotide phosphate - reduced ⇌ 3 Hydroxyphenylhexanoyl CoA + Nicotinamide adenine dinucleotide phosphate in the cytosol. R  Hydroxyacyl CoANADP oxidoreductase, encoded by k141_77_255.
- 3 Hydroxyphenylhexanoyl CoA + H2O → 3 Hydroxy 6 phenylhexanoic acid + Coenzyme A + H+ in the cytosol. R hydroxy phenyl acyl CoA thioesterase  Phenyl C60, encoded by k141_105_51.
- 3 Hydroxy 6 phenylhexanoic acid + ATP + Coenzyme A → 3 Hydroxyphenylhexanoyl CoA + AMP + Diphosphate in the cytosol. R 3 Hydroxyacid Acyl CoA Synthetase  Phenyl C60, encoded by k141_142_300.
- 3 Oxophenylheptanoyl CoA + H+ + Nicotinamide adenine dinucleotide phosphate - reduced ⇌ 3 Hydroxyphenylheptanoyl CoA + Nicotinamide adenine dinucleotide phosphate in the cytosol. R  Hydroxyacyl CoANADP oxidoreductase, encoded by k141_77_255.
- 3 Hydroxyphenylheptanoyl CoA + H2O → 3 Hydroxy 7 phenylheptanoic acid + Coenzyme A + H+ in the cytosol. R hydroxy phenyl acyl CoA thioesterase  Phenyl C70, encoded by k141_105_51.
- 3 Hydroxy 7 phenylheptanoic acid + ATP + Coenzyme A → 3 Hydroxyphenylheptanoyl CoA + AMP + Diphosphate in the cytosol. R 3 Hydroxyacid Acyl CoA Synthetase  Phenyl C70, encoded by k141_142_300.
- 3 Oxophenyloctanoyl CoA + H+ + Nicotinamide adenine dinucleotide phosphate - reduced ⇌ 3 Hydroxyphenyloctanoyl CoA + Nicotinamide adenine dinucleotide phosphate in the cytosol. R  Hydroxyacyl CoANADP oxidoreductase, encoded by k141_77_255.
- 3 Hydroxyphenyloctanoyl CoA + H2O → 3 Hydroxy 8 phenyloctanoic acid + Coenzyme A + H+ in the cytosol. R hydroxy phenyl acyl CoA thioesterase  Phenyl C80, encoded by k141_105_51.
- 3 Hydroxy 8 phenyloctanoic acid + ATP + Coenzyme A → 3 Hydroxyphenyloctanoyl CoA + AMP + Diphosphate in the cytosol. R 3 Hydroxyacid Acyl CoA Synthetase  Phenyl C80, encoded by k141_142_300.
- 3 Oxophenylnonanoyl CoA + H+ + Nicotinamide adenine dinucleotide phosphate - reduced ⇌ 3 Hydroxyphenylnonanoyl CoA + Nicotinamide adenine dinucleotide phosphate in the cytosol. R  Hydroxyacyl CoANADP oxidoreductase, encoded by k141_77_255.
- 3 Hydroxyphenylnonanoyl CoA + H2O → 3 Hydroxy 9 phenylnonanoic acid + Coenzyme A + H+ in the cytosol. R hydroxy phenyl acyl CoA thioesterase  Phenyl C90, encoded by k141_105_51.
- 3 Hydroxy 9 phenylnonanoic acid + ATP + Coenzyme A → 3 Hydroxyphenylnonanoyl CoA + AMP + Diphosphate in the cytosol. R 3 Hydroxyacid Acyl CoA Synthetase  Phenyl C90, encoded by k141_142_300.
- 3 Oxo 6 acetylthiohexanoyl CoA + H+ + Nicotinamide adenine dinucleotide phosphate - reduced ⇌ 3 Hydroxy 6 acetylthiohexanoyl CoA + Nicotinamide adenine dinucleotide phosphate in the cytosol. R  Hydroxyacyl CoANADP oxidoreductase, encoded by k141_77_255.
- 3 Hydroxy 6 acetylthiohexanoyl CoA + H2O → 3 Hydroxy 6acetylthiohexanoic acid + Coenzyme A + H+ in the cytosol. R hydroxy acetylthio acyl CoA thioesterase  Acetylthio C60, encoded by k141_105_51.
- 3 Hydroxy 6acetylthiohexanoic acid + ATP + Coenzyme A → 3 Hydroxy 6 acetylthiohexanoyl CoA + AMP + Diphosphate in the cytosol. R 3 Hydroxyacid Acyl CoA Synthetase  Acetylthio C60, encoded by k141_142_300.
- 3 Hydroxyhexadecanoic acid + ATP + Coenzyme A → 3 Hydroxyhexadecanoyl CoA + AMP + Diphosphate in the cytosol. R 3 Hydroxyacid Acyl CoA Synthetase  C160, encoded by k141_142_300.
- 3 Hydroxyhexadecanoyl CoA + H2O → 3 Hydroxyhexadecanoic acid + Coenzyme A + H+ in the cytosol. R hydroxy acyl CoA thioesterase  C160, encoded by k141_105_51.
- 3 Hydroxypentanoic acid + ATP + Coenzyme A → 3 Hydroxpypentoyl CoA + AMP + Diphosphate in the cytosol. R 3 Hydroxyacid Acyl CoA Synthetase  C50, encoded by k141_142_300.
- 3 Hydroxpypentoyl CoA + H2O → 3 Hydroxypentanoic acid + Coenzyme A + H+ in the cytosol. R hydroxy acyl CoA thioesterase  C50, encoded by k141_105_51.
- 3 Hydroxy 4 acetylthiobutanoic acid + ATP + Coenzyme A → 3 Hydroxy 4 acetylthiobutanyl CoA + AMP + Diphosphate in the cytosol. R 3 Hydroxyacid Acyl CoA Synthetase  Acetylthio C40, encoded by k141_142_300.
- 3 Hydroxy 4 acetylthiobutanyl CoA + H2O → 3 Hydroxy 4 acetylthiobutanoic acid + Coenzyme A + H+ in the cytosol. R hydroxy acetylthio acyl CoA thioesterase  Acetylthio C40, encoded by k141_105_51.

Genes: k141_142_300, k141_105_51, k141_77_255